Methane metabolism in an organism or community that the file does not name
Subsystem of Model Exported from COBRA Toolbox (jensenlab/BacterAI), a genome-scale metabolic model of an organism or community that the file does not name. It holds 3 reactions and 3 genes.
The model file names no subsystems; reactions are grouped by the subsystem or pathway that their identifiers have in BiGG, VMH, KEGG or MetaCyc, so a group may be only a fragment of its pathway.

- ATP + D-fructose-6-phosphate → ADP + H+ + D-fructose-1,6-bisphosphate in the cytosol. ATP:D-fructose-6-phosphate 1-phosphotransferase (EC 2.7.1.11), encoded by SGO_1340.
- D-fructose-1,6-bisphosphate ⇌ Glycerone-phosphate + Glyceraldehyde3-phosphate in the cytosol. D-Fructose-1,6-bisphosphate D-glyceraldehyde-3-phosphate-lyase (EC 4.1.2.13), encoded by SGO_1745.
- H2O + D-fructose-1,6-bisphosphate → Phosphate + D-fructose-6-phosphate in the cytosol. D-Fructose-1,6-bisphosphate 1-phosphohydrolase (EC 3.1.3.11), encoded by SGO_0813.

Genes: SGO_1340, SGO_1745, SGO_0813